One subsystem of 515619.6 (emmamglass/PATHGENN), a genome-scale metabolic model of Agathobacter rectalis ATCC 33656: 10 reactions and 10 genes.
The model file names no subsystems; reactions are grouped by the subsystem or pathway that their identifiers have in BiGG, VMH, KEGG or MetaCyc, so a group may be only a fragment of its pathway.
Gene identifiers with a prefix, such as str:Sterm_0393, appear to be sequence matches in KEGG and can belong to other species.

- 5-Amino-6--5-phosphoribitylaminouracil + H2O -> 4--1-D-Ribitylamino-5-aminouracil + Phosphate in the cytosol. 5-amino-6-(5-phosphoribitylamino)uracil phosphatase (EC 3.1.3.-, 3.1.3.104), encoded by str:Sterm_0393 or afl:Aflv_2156 or erm:EYR00_04730 or bso:BSNT_06749.
- 3-4-dihydroxy-2-butanone4-phosphate + 4--1-D-Ribitylamino-5-aminouracil -> 6-7-Dimethyl-8--1-D-ribityllumazine + 2 H2O + Phosphate + H+ in the cytosol. 5-amino-6-(D-ribitylamino)uracil butanedionetransferase (EC 2.5.1.78), encoded by ere:EUBREC_3129.
- H+ + 2 6-7-Dimethyl-8--1-D-ribityllumazine -> Riboflavin + 4--1-D-Ribitylamino-5-aminouracil in the cytosol. 6,7-Dimethyl-8-(1-D-ribityl)lumazine:6,7-dimethyl-8-(1-D-ribityl) (EC 2.5.1.9), encoded by ere:EUBREC_3131.
- Riboflavin + ATP <-> FMN + ADP in the cytosol. ATP:riboflavin 5'-phosphotransferase (EC 2.7.1.26), encoded by sbr:SY1_23010 or ere:EUBREC_1939.
- ATP + FMN -> FAD + PPi in the cytosol. ATP:FMN adenylyltransferase (EC 2.7.7.2), encoded by sbr:SY1_23010 or ere:EUBREC_1939.
- H2O + FMN -> Phosphate + H+ + Riboflavin in the cytosol. Fmn Hydrolase (EC 3.1.3.-, 3.1.3.102, 3.1.3.2), encoded by str:Sterm_0393 or erm:EYR00_04730.
- D-Ribulose5-phosphate -> Formate + H+ + 3-4-dihydroxy-2-butanone4-phosphate in the cytosol. 3,4-Dihydroxy-2-butanone 4-phosphate synthase (EC 4.1.99.12), encoded by ere:EUBREC_3130.
- 3 H2O + GTP -> 2,5-Diamino-6-(5'-phosphoribosylamino)-4-pyrimidineone + PPi + Formate + 3 H+ in the cytosol. GTP 7,8-8,9-dihydrolase (diphosphate-forming) (EC 3.5.4.25), encoded by ere:EUBREC_3130.
- H2O + H+ + 2,5-Diamino-6-(5'-phosphoribosylamino)-4-pyrimidineone -> 5-Amino-6--5-phosphoribosylaminouracil + NH3 in the cytosol. 2,5-Diamino-6-hydroxy-4-(5-phosphoribosylamino)-pyrimidine 2-aminohydrolase (EC 3.5.4.26), encoded by ere:EUBREC_3132.
- NADP + 5-Amino-6--5-phosphoribitylaminouracil <-> NADPH + H+ + 5-Amino-6--5-phosphoribosylaminouracil in the cytosol. 5-Amino-6-(5-Phosphoribitylamino)Uracil:Nadp+ 1'-Oxidoreductase (EC 1.1.1.193), encoded by ere:EUBREC_3132.

Genes: sbr:SY1_23010, ere:EUBREC_1939, str:Sterm_0393, afl:Aflv_2156, erm:EYR00_04730, bso:BSNT_06749, ere:EUBREC_3129, ere:EUBREC_3131, ere:EUBREC_3130, ere:EUBREC_3132

Subsystem: Riboflavin metabolism